One subsystem of output_pathwaytools_sf301 (PaulineGHG/aucomana), a genome-scale metabolic model of an organism or community that the file does not name: 6 reactions and 5 genes.

reaction | equation | compartment | EC | gene rule | PMID
2-isopropylmalate synthase | 3-methyl-2-oxobutanoate + H2O + acetyl-CoA => H+ + (2S)-2-isopropylmalate + CoA | cytosol | - | SF0069 | -
3-isopropylmalate dehydratase | 2-isopropylmaleate + H2O <=> (2S)-2-isopropylmalate | cytosol | - | (SF0067) or (SF0066) | -
3-isopropylmalate dehydrogenase | (2R,3S)-3-isopropylmalate + NAD+ => (2S)-2-isopropyl-3-oxosuccinate + NADH + H+ | cytosol | - | SF0068 | -
2-Oxo-4-methyl-3-carboxypentanoate decarboxylation | H+ + (2S)-2-isopropyl-3-oxosuccinate => 4-methyl-2-oxopentanoate + CO2 | cytosol | - | - | -
branched-chain amino-acid aminotransferase | L-leucine + 2-oxoglutarate <=> L-glutamate + 4-methyl-2-oxopentanoate | cytosol | - | SF3845 | -
3-isopropylmalate dehydratase | (2R,3S)-3-isopropylmalate <=> 2-isopropylmaleate + H2O | cytosol | - | SF0066 | -

Subsystem: L-leucine biosynthesis